Plant polysaccharide degradation in Lactobacillus paracasei subsp paracasei Lpp122
Subsystem of AGORA2 Lactobacillus paracasei subsp paracasei Lpp122, a genome-scale metabolic model of Lactobacillus paracasei subsp paracasei Lpp122, version 2.01. It holds 8 reactions and 16 genes.
Reactions are grouped by the subsystem they have in other AGORA2 strains.

1. UDP-apiose:apigenin 7-O-beta-D-glucoside 2-O-beta-D-apiofuranosyltransferase
   Apigenin 7-O-beta-D-glucoside + UDP-apiose ⇌ Apigenin 7-O-[beta-D-apiosyl-(1->2)-beta-D-glucoside] + H+ + UDP  (cytoplasm)
   Genes: LPP122_RS04365

2. Digalacturonate hydrolase
   Digalacturonate + H2O ⇌ 2 D-Galacturonate  (cytoplasm)
   Genes: LPP122_RS06045

3. a-galactosidase (melibiose), EC 3.2.1.22
   H2O + Melibiose → D-Galactose + D-glucose  (cytoplasm)
   Genes: WP_016383524.1 or WP_016377497.1 or LPP122_RS05025 or LPP122_RS08850 or LPP122_RS04705
   MetaNetX MNXR93706

4. a-galactosidase (stachyose), EC 3.2.1.22
   H2O + Stachyose ⇌ D-Galactose + Raffinose  (cytoplasm)
   Genes: LPP122_RS08850 or LPP122_RS04705 or WP_016383524.1 or WP_016377497.1 or LPP122_RS05025
   MetaNetX MNXR35877

5. Raffinose galactohydrolase, EC 3.2.1.22
   H2O + Raffinose → D-Galactose + Sucrose  (cytoplasm)
   Genes: LPP122_RS08850 or LPP122_RS04705 or WP_016383524.1 or WP_016377497.1 or LPP122_RS05025
   MetaNetX MNXR32322

6. sucrose hydrolyzing enzyme, EC 3.2.1.26
   H2O + Sucrose → D-Fructose + D-glucose  (cytoplasm)
   Genes: LPP122_RS03075 or LPP122_RS06730 or WP_016383623.1 or LPP122_RS06070 or LPP122_RS03120 or WP_003662581.1 or LPP122_RS06985 or WP_011674607.1
   MetaNetX MNXR93687

7. Inulin degradation by beta-2->1-fructanase
   29 H2O + Chicory inulin → 29 D-Fructose + D-glucose  (cytoplasm)

8. Vicianin hydrolase
   Benzaldehyde cyanohydrin + Vicianose ⇌ H2O + (R)-Vicianin  (cytoplasm)
   Genes: LPP122_RS00625

Genes: LPP122_RS04365, LPP122_RS06045, WP_016383524.1, WP_016377497.1, LPP122_RS05025, LPP122_RS08850, LPP122_RS04705, LPP122_RS03075, LPP122_RS06730, WP_016383623.1, LPP122_RS06070, LPP122_RS03120, WP_003662581.1, LPP122_RS06985, WP_011674607.1, LPP122_RS00625